Purine and Pyrimidine Biosynthesis in an organism or community that the file does not name
Subsystem of SRR9220141.asm1 (Gibbons-Lab/2021_microbiome_course_data), a genome-scale metabolic model of an organism or community that the file does not name. It holds 29 reactions and 33 genes.
The model file names no subsystems; reactions are grouped by the subsystem or pathway that their identifiers have in BiGG, VMH, KEGG or MetaCyc, so a group may be only a fragment of its pathway.

1. Phosphoribosylaminoimidazole carboxylase (mutase rxn) (AIRC3), EC 5.4.99.18
   5-amino-1-(5-phospho-D-ribosyl)imidazole-4-carboxylate <=> 5-phosphoribosyl-5-carboxyaminoimidazole  (cytosol)
   Genes: k141_166_70 or k141_166_74

2. Aspartate carbamoyltransferase (ASPCT), EC 2.1.3.2
   L-Aspartate + Carbamoyl phosphate => N-Carbamoyl-L-aspartate + H+ + Phosphate  (cytosol)
   Genes: k141_49_54 or k141_49_55 or k141_49_57 or (k141_49_54 and k141_49_55)

3. Dihydroorotase (DHORTS), EC 3.5.2.3
   (S)-Dihydroorotate + H2O <=> N-Carbamoyl-L-aspartate + H+  (cytosol)
   Genes: k141_49_54 or k141_49_55 or k141_8_20

4. CTP synthase (glutamine) (CTPS2), EC 6.3.4.2
   ATP + L-Glutamine + H2O + UTP => ADP + CTP + L-Glutamate + 2 H+ + Phosphate  (cytosol)
   Genes: k141_65_9

5. Dihydoorotic acid dehydrogenase (quinone8) (DHORD2)
   (S)-Dihydroorotate + Ubiquinone-8 => Orotate + Ubiquinol-8  (cytosol)
   Genes: k141_49_58 or k141_49_59 or (k141_49_58 and k141_49_59)

6. Orotate phosphoribosyltransferase (ORPT), EC 2.4.2.10
   Orotidine 5'-phosphate + Diphosphate <=> Orotate + 5-Phospho-alpha-D-ribose 1-diphosphate  (cytosol)
   Genes: k141_49_61

7. Glutamine phosphoribosyldiphosphate amidotransferase (GLUPRT), EC 2.4.2.14
   L-Glutamine + H2O + 5-Phospho-alpha-D-ribose 1-diphosphate => L-Glutamate + Diphosphate + 5-Phospho-beta-D-ribosylamine  (cytosol)
   Genes: k141_166_66

8. Phosphoribosylglycinamide synthase (PRAGSr), EC 6.3.4.13
   ATP + Glycine + 5-Phospho-beta-D-ribosylamine <=> ADP + N1-(5-Phospho-D-ribosyl)glycinamide + H+ + Phosphate  (cytosol)
   Genes: k141_166_62 or k141_166_65

9. Phosphoribosylglycinamide formyltransferase (GARFT), EC 2.1.2.2
   10-Formyltetrahydrofolate + N1-(5-Phospho-D-ribosyl)glycinamide <=> N2-Formyl-N1-(5-phospho-D-ribosyl)glycinamide + H+ + 5,6,7,8-Tetrahydrofolate  (cytosol)
   Genes: k141_166_62 or k141_166_64

10. Phosphoribosylformylglycinamidine synthase (PRFGS), EC 6.3.5.3
   ATP + N2-Formyl-N1-(5-phospho-D-ribosyl)glycinamide + L-Glutamine + H2O => ADP + 2-(Formamido)-N1-(5-phospho-D-ribosyl)acetamidine + L-Glutamate + 2 H+ + Phosphate  (cytosol)
   Genes: k141_166_67 or k141_166_68 or (k141_166_67 and k141_166_68)

11. Phosphoribosylaminoimidazole synthase (PRAIS), EC 6.3.3.1
   ATP + 2-(Formamido)-N1-(5-phospho-D-ribosyl)acetamidine => ADP + 5-amino-1-(5-phospho-D-ribosyl)imidazole + H+ + Phosphate  (cytosol)
   Genes: k141_166_62 or k141_166_65

12. Phosphoribosylaminoimidazole carboxylase (AIRC2), EC 6.3.4.18
   5-amino-1-(5-phospho-D-ribosyl)imidazole + ATP + Bicarbonate => 5-phosphoribosyl-5-carboxyaminoimidazole + ADP + H+ + Phosphate  (cytosol)
   Genes: k141_166_70 or k141_166_73 or k141_166_74

13. Phosphoribosylaminoimidazolecarboxamide formyltransferase (AICART), EC 2.1.2.3
   10-Formyltetrahydrofolate + 5-Amino-1-(5-Phospho-D-ribosyl)imidazole-4-carboxamide <=> 5-Formamido-1-(5-phospho-D-ribosyl)imidazole-4-carboxamide + 5,6,7,8-Tetrahydrofolate  (cytosol)
   Genes: k141_166_63

14. IMP cyclohydrolase (IMPC), EC 2.1.2.3, 3.5.4.10
   H2O + IMP <=> 5-Formamido-1-(5-phospho-D-ribosyl)imidazole-4-carboxamide  (cytosol)
   Genes: k141_166_63

15. GAR transformylase-T (GART), EC 2.1.2.-
   ATP + Formate + N1-(5-Phospho-D-ribosyl)glycinamide => ADP + N2-Formyl-N1-(5-phospho-D-ribosyl)glycinamide + H+ + Phosphate  (cytosol)
   Genes: k141_166_64 or k141_166_73

16. Dihydroorotic acid (menaquinone-8) (DHORD5)
   (S)-Dihydroorotate + Menaquinone 8 => Menaquinol 8 + Orotate  (cytosol)
   Genes: k141_49_59 or (k141_49_58 and k141_49_59)

17. Dihydoorotic acid dehydrogenase  irreversible (DHORDi), EC 1.3.99.11
   (S)-Dihydroorotate + O2 => Hydrogen peroxide + Orotate  (cytosol)
   Genes: k141_124_39 or (k141_49_58 and k141_49_59)

18. Orotidine-5'-phosphate decarboxylase (OMPDC), EC 4.1.1.23
   H+ + Orotidine 5'-phosphate => CO2 + UMP  (cytosol)
   Genes: k141_49_60 or k141_49_61

19. Phosphoribosylaminoimidazolesuccinocarboxamide synthase (PRASCSi), EC 6.3.2.6
   5-amino-1-(5-phospho-D-ribosyl)imidazole-4-carboxylate + L-Aspartate + ATP => (S)-2-[5-Amino-1-(5-phospho-D-ribosyl)imidazole-4-carboxamido]succinate + ADP + H+ + Phosphate  (cytosol)
   Genes: k141_166_70

20. Adenylosuccinate lyase (ADSL2r), EC 4.3.2.2
   (S)-2-[5-Amino-1-(5-phospho-D-ribosyl)imidazole-4-carboxamido]succinate <=> 5-Amino-1-(5-Phospho-D-ribosyl)imidazole-4-carboxamide + Fumarate  (cytosol)
   Genes: k141_166_72

21. Adenylsuccinate lyase (ADSL1r), EC 4.3.2.2
   N6-(1,2-Dicarboxyethyl)-AMP <=> AMP + Fumarate  (cytosol)
   Genes: k141_166_72

22. Fumarate dependent DHORD (DHORDfum), EC 1.3.98.1
   (S)-Dihydroorotate + Fumarate => Orotate + Succinate  (cytosol)
   Genes: k141_124_39

23. YUMP synthetase (YUMPS)
   Alpha-D-Ribose 5-phosphate + Uracil <=> H2O + Pseudouridine 5 phosphate  (cytosol)
   Genes: k141_146_33 or k141_24_9 or k141_94_17 or (k141_39_41 and k141_42_91 and k141_49_51)

24. Adenylosuccinate synthase (ADSS), EC 6.3.4.4
   L-Aspartate + GTP + IMP => N6-(1,2-Dicarboxyethyl)-AMP + GDP + 2 H+ + Phosphate  (cytosol)
   Genes: k141_17_1

25. Guanylate kinase  GMPdATP (GK2), EC 2.7.4.8
   DATP + GMP <=> DADP + GDP  (cytosol)
   Genes: k141_124_33 or k141_55_28

26. GMP reductase (GMPR), EC 1.7.1.7
   GMP + 2 H+ + Nicotinamide adenine dinucleotide phosphate - reduced => IMP + Nicotinamide adenine dinucleotide phosphate + Ammonium  (cytosol)
   Genes: k141_166_58

27. IMP dehydrogenase (IMPD), EC 1.1.1.205
   H2O + IMP + Nicotinamide adenine dinucleotide => H+ + Nicotinamide adenine dinucleotide - reduced + Xanthosine 5'-phosphate  (cytosol)
   Genes: k141_108_27

28. GMP synthase (GMPS), EC 6.3.5.2
   ATP + Ammonium + Xanthosine 5'-phosphate => AMP + GMP + 2 H+ + Diphosphate  (cytosol)
   Genes: k141_182_27

29. GMP synthase (GMPS2), EC 6.3.5.2
   ATP + L-Glutamine + H2O + Xanthosine 5'-phosphate => AMP + L-Glutamate + GMP + 2 H+ + Diphosphate  (cytosol)
   Genes: k141_182_27

Genes: k141_166_72, k141_17_1, k141_166_63, k141_166_70, k141_166_73, k141_166_74, k141_49_54, k141_49_55, k141_49_57, k141_65_9, k141_49_58, k141_49_59, k141_124_39, k141_8_20, k141_166_62, k141_166_64, k141_124_33, k141_55_28, k141_166_66, k141_166_58, k141_182_27, k141_108_27, k141_49_60, k141_49_61, k141_166_65, k141_166_67, k141_166_68, k141_146_33, k141_24_9, k141_94_17, k141_39_41, k141_42_91, k141_49_51